Organism: Bos taurus
Category: Metabolic

Description
A triglyceride (TG, triacylglycerol, TAG, or triacylglyceride) is an ester derived from glycerol and three fatty acids. Triglycerides are the main constituents of body fat in humans and other animals, as well as vegetable fat. They are also present in the blood to enable the bidirectional transference of adipose fat and blood glucose from the liver, and are a major component of human skin oils (Wikipedia). De novo biosynthesis of triglycerides is also known as the phosphatidic acid pathway, and it is mainly associated with the liver and adipose tissue. All membrane-localized enzymes are coloured dark green in the image. First, dihydroxyacetone phosphate (or glycerone phosphate) from glycolysis is used by the cytosolic enzyme glycerol-3-phosphate dehydrogenase [NAD(+)] to synthesize sn-glycerol 3-phosphate. Second, the mitochondrial outer membrane enzyme glycerol-3-phosphate acyltransferase esterifies an acyl-group to the sn-1 position of sn-glycerol 3-phosphate to form 1-acyl-sn-glycerol 3-phosphate (lysophosphatidic acid or LPA). The next three steps are localized to the endoplasmic reticulum membrane. The enzyme 1-acyl-sn-glycerol-3-phosphate acyltransferase converts LPA into phosphatidic acid (1,2-diacyl-sn-glycerol 3-phosphate) by esterifying an acyl-group to the sn-2 position of the glycerol backbone. Next, magnesium-dependent phosphatidate phosphatase catalyzes the conversion of phosphatidic acid into diacylglycerol. Last, the enzyme diacylglycerol O-acyltransferase synthesizes triacylglycerol from diacylglycerol and a fatty acyl-CoA.

Proteins
Glycerol-3-phosphate dehydrogenase [NAD(+)], cytoplasmic (GPD1, Q5EA88); Dihydroxyacetone phosphate acyltransferase (GNPAT, A4IF87); Lipin 1 (LPIN1, E1BPE8); Diacylglycerol O-acyltransferase 1 (DGAT1, Q8MK44); 1-acyl-sn-glycerol-3-phosphate acyltransferase alpha (AGPAT1, Q95JH2)

Metabolites
Anteisoheneicosanoyl-CoA; Coenzyme A; DG(a-21:0/a-21:0/0:0); Dihydroxyacetone phosphate; Glycerol 3-phosphate; Hydrogen Ion; LPA(a-21:0/0:0); NAD; NADH; PA(a-21:0/a-21:0); Pentadecanoyl-CoA; Phosphate; TG(a-21:0/a-21:0/15:0); Water

Reactions and transport
1. NADH + Dihydroxyacetone phosphate + Hydrogen Ion => NAD + Glycerol 3-phosphate; catalyst: Glycerol-3-phosphate dehydrogenase [NAD(+)], cytoplasmic (GPD1)
2. Anteisoheneicosanoyl-CoA + Glycerol 3-phosphate => Coenzyme A + LPA(a-21:0/0:0); catalyst: Dihydroxyacetone phosphate acyltransferase (GNPAT)
3. Transport: LPA(a-21:0/0:0) [Mitochondrial Outer Membrane] => LPA(a-21:0/0:0) [Endoplasmic Reticulum Membrane]
4. Anteisoheneicosanoyl-CoA + LPA(a-21:0/0:0) => Coenzyme A + PA(a-21:0/a-21:0); catalyst: 1-acyl-sn-glycerol-3-phosphate acyltransferase alpha (AGPAT1)
5. Water + PA(a-21:0/a-21:0) => DG(a-21:0/a-21:0/0:0) + Phosphate; catalyst: Lipin 1 (LPIN1)
6. DG(a-21:0/a-21:0/0:0) + Pentadecanoyl-CoA => Coenzyme A + TG(a-21:0/a-21:0/15:0); catalyst: Diacylglycerol O-acyltransferase 1 (DGAT1)

Linked pathways
Glycolysis via Dihydroxyacetone phosphate

Pathway: De Novo Triacylglycerol Biosynthesis TG(a-21:0/a-21:0/15:0) (SMP0110554, PW111597)